AGORA2 Helicobacter pylori MALT: Fructose and mannose metabolism
Organism: Helicobacter pylori MALT
6 reactions and 5 genes.
Reactions are grouped by the subsystem they have in other AGORA2 strains.

- D-Fructose 1-phosphate <=> Dihydroxyacetone phosphate + D-Glyceraldehyde in the cytoplasm. D-Fructose 1-Phosphate D-Glyceraldehyde-3-Phosphate-Lyase (EC 4.1.2.13), encoded by A607_RS04185.
- GDP + H+ + D-Mannose 1-phosphate => GDP-alpha-D-mannose(2-) + phosphate in the cytoplasm. Mannose-1-Phosphate Guanylyltransferase (GDP) (EC 2.7.7.22), encoded by A607_RS03555.
- GDP-alpha-D-mannose(2-) => GDP-4-dehydro-6-deoxy-alpha-D-mannose(2-) + H2O in the cytoplasm. GDP-D-Mannose Dehydratase (EC 4.2.1.47), encoded by A607_RS03560.
- GDP-4-dehydro-6-deoxy-alpha-D-mannose(2-) + H+ + NADPH => GDP-L-fucose(2-) + NADP+ in the cytoplasm. GDP-L-Fucose Synthase (EC 1.1.1.271), encoded by A607_RS03565.
- D-Mannose 1-phosphate <=> D-Mannose 6-phosphate in the cytoplasm. Phosphomannomutase (EC 5.4.2.8), encoded by A607_RS07200.
- D-Mannose 6-phosphate <=> D-Fructose 6-phosphate in the cytoplasm. Mannose-6-Phosphate Isomerase (EC 5.3.1.8), encoded by A607_RS03555.

Genes: A607_RS04185, A607_RS03565, A607_RS03560, A607_RS03555, A607_RS07200